One subsystem of GintestinalisAssemblageAWB (maureencarey/paradigm), a genome-scale metabolic model of an organism or community that the file does not name: 8 reactions and 7 genes.
The model file names no subsystems; reactions are grouped by the subsystem or pathway that their identifiers have in BiGG, VMH, KEGG or MetaCyc, so a group may be only a fragment of its pathway.

1. Guanosine 3',5'-cyclic phosphate 5'-nucleotidohydrolase, EC 3.1.4.17, 3.1.4.35
   3',5'-Cyclic GMP + H2O => GMP  (cytosol)
   Genes: GL50803_14058-t26_1-p1

2. GMP-5'-nucleotidase, EC 3.1.3.5
   GMP + H2O => Guanosine + H+ + Phosphate  (cytosol)
   Genes: GL50803_16380-t26_1-p1

3. Deoxyguanosine kinase, EC 2.7.1.113, 2.7.1.74, 2.7.1.145
   ATP + Deoxyguanosine => ADP + DGMP + H+  (cytosol)
   Genes: GL50803_17451-t26_1-p1

4. Nucleoside diphosphate kinase  ATPIDP, EC 2.7.4.6
   ATP + IDP => ADP + ITP  (cytosol)
   Genes: GL50803_11301-t26_1-p1 or GL50803_14135-t26_1-p1

5. DGTP:pyruvate 2-O-phosphotransferase, cytosol, EC 2.7.1.40
   DGDP + H+ + Phosphoenolpyruvate => DGTP + Pyruvate  (cytosol)
   Genes: GL50803_17143-t26_1-p1

6. Guanosine 3'-diphosphate 5'-triphosphate 5'-phosphohydrolase, EC 3.6.1.11, 3.6.1.40
   Guanosine 3'-diphosphate 5'-triphosphate + H2O => 2 H+ + Phosphate + Guanosine 3',5'-bis(diphosphate)  (cytosol)
   Genes: GL50803_8716-t26_1-p1

7. Deoxyadenosine kinase, EC 2.7.1.76, 2.7.1.74, 2.7.1.145
   ATP + Deoxyadenosine => ADP + DAMP + H+  (cytosol)
   Genes: GL50803_17451-t26_1-p1

8. DATP:pyruvate O2-phosphotransferase Purine metabolism EC:2.7.1.40
   DADP + H+ + Phosphoenolpyruvate => DATP + Pyruvate  (cytosol)

Subsystem: Purine metabolism